Cardiolipin Biosynthesis CL(22:5(4Z,7Z,10Z,13Z,16Z)/22:5(4Z,7Z,10Z,13Z,16Z)/16:1(9Z)/20:2(11Z,14Z)) (SMP0254107)

Organism: Homo sapiens
Category: Metabolite Pathway / Metabolic

Summary
Cardiolipin (CL) is an important component of the inner mitochondrial membrane where it constitutes about 20% of the total lipid composition. It is essential for the optimal function of numerous enzymes that are involved in mitochondrial energy metabolism (Wikipedia). Cardiolipin biosynthesis occurs mainly in the mitochondria, but there also exists an alternative synthesis route for CDP-diacylglycerol that takes place in the endoplasmic reticulum. This second route may supplement this pathway. All membrane-localized enzymes are coloured dark green in the image. First, dihydroxyacetone phosphate (or glycerone phosphate) from glycolysis is used by the cytosolic enzyme glycerol-3-phosphate dehydrogenase [NAD(+)] to synthesize sn-glycerol 3-phosphate. Second, the mitochondrial outer membrane enzyme glycerol-3-phosphate acyltransferase esterifies an acyl-group to the sn-1 position of sn-glycerol 3-phosphate to form 1-acyl-sn-glycerol 3-phosphate (lysophosphatidic acid or LPA). Third, the enzyme 1-acyl-sn-glycerol-3-phosphate acyltransferase converts LPA into phosphatidic acid (PA or 1,2-diacyl-sn-glycerol 3-phosphate) by esterifying an acyl-group to the sn-2 position of the glycerol backbone. PA is then transferred to the inner mitochondrial membrane to continue cardiolipin synthesis. Fourth, magnesium-dependent phosphatidate cytidylyltransferase catalyzes the conversion of PA into CDP-diacylglycerol. Fifth, CDP-diacylglycerol--glycerol-3-phosphate 3-phosphatidyltransferase synthesizes phosphatidylglycerophosphate (PGP). Sixth, phosphatidylglycerophosphatase and protein-tyrosine phosphatase dephosphorylates PGP to form phosphatidylglycerol (PG). Last, cardiolipin synthase catalyzes the synthesis of cardiolipin by transferring a phosphatidyl group from a second CDP-diacylglycerol to PG. It requires a divalent metal cation cofactor.

References
PMID 16678169, PMID 21173190, PMID 22409430, PMID 16460752, PMID 24549054, PMID 7772607, PMID 14702039, PMID 17974005